Cardiolipin Biosynthesis CL(10:0/19:0/i-21:0/23:0) (SMP0178953)

Organism: Homo sapiens
Category: Metabolic

Summary
Cardiolipin (CL) is an important component of the inner mitochondrial membrane where it constitutes about 20% of the total lipid composition. It is essential for the optimal function of numerous enzymes that are involved in mitochondrial energy metabolism (Wikipedia). Cardiolipin biosynthesis occurs mainly in the mitochondria, but there also exists an alternative synthesis route for CDP-diacylglycerol that takes place in the endoplasmic reticulum. This second route may supplement this pathway. All membrane-localized enzymes are coloured dark green in the image. First, dihydroxyacetone phosphate (or glycerone phosphate) from glycolysis is used by the cytosolic enzyme glycerol-3-phosphate dehydrogenase [NAD(+)] to synthesize sn-glycerol 3-phosphate. Second, the mitochondrial outer membrane enzyme glycerol-3-phosphate acyltransferase esterifies an acyl-group to the sn-1 position of sn-glycerol 3-phosphate to form 1-acyl-sn-glycerol 3-phosphate (lysophosphatidic acid or LPA). Third, the enzyme 1-acyl-sn-glycerol-3-phosphate acyltransferase converts LPA into phosphatidic acid (PA or 1,2-diacyl-sn-glycerol 3-phosphate) by esterifying an acyl-group to the sn-2 position of the glycerol backbone. PA is then transferred to the inner mitochondrial membrane to continue cardiolipin synthesis. Fourth, magnesium-dependent phosphatidate cytidylyltransferase catalyzes the conversion of PA into CDP-diacylglycerol. Fifth, CDP-diacylglycerol--glycerol-3-phosphate 3-phosphatidyltransferase synthesizes phosphatidylglycerophosphate (PGP). Sixth, phosphatidylglycerophosphatase and protein-tyrosine phosphatase dephosphorylates PGP to form phosphatidylglycerol (PG). Last, cardiolipin synthase catalyzes the synthesis of cardiolipin by transferring a phosphatidyl group from a second CDP-diacylglycerol to PG. It requires a divalent metal cation cofactor.

References
PMID 16678169, PMID 21173190, PMID 22409430, PMID 16460752, PMID 24549054, PMID 7772607, PMID 14702039, PMID 17974005